One subsystem of KBase model GCF_000299235.1, a genome-scale metabolic model of Leptospirillum ferriphilum ML-04: 17 reactions and 16 genes.
The model file names no subsystems; reactions are grouped by the subsystem or pathway that their identifiers have in BiGG, VMH, KEGG or MetaCyc, so a group may be only a fragment of its pathway.

1. ATP:shikimate 3-phosphotransferase, EC 2.7.1.71
   ATP + Shikimate ⇌ ADP + H+ + 3-phosphoshikimate  (cytosol)
   Genes: LFML04_RS05530

2. Phosphoenolpyruvate:3-phosphoshikimate 5-O-(1-carboxyvinyl)-transferase, EC 2.5.1.19
   Phosphoenolpyruvate + 3-phosphoshikimate ⇌ Phosphate + 5-O--1-Carboxyvinyl-3-phosphoshikimate  (cytosol)
   Genes: LFML04_RS07060

3. 5-O-(1-Carboxyvinyl)-3-phosphoshikimate phosphate-lyase (chorismate-forming), EC 4.2.3.5
   5-O--1-Carboxyvinyl-3-phosphoshikimate → Phosphate + Chorismate  (cytosol)
   Genes: LFML04_RS05525

4. Chorismate pyruvate-lyase (amino-accepting), EC 4.1.3.27
   L-Glutamine + Chorismate → Pyruvate + L-Glutamate + H+ + Anthranilate  (cytosol)
   Genes: LFML04_RS09480 and LFML04_RS09485

5. N-(5-Phospho-D-ribosyl)anthranilate:pyrophosphate phosphoribosyl-transferase, EC 2.4.2.18
   Anthranilate + PRPP → PPi + H+ + N-5-phosphoribosyl-anthranilate  (cytosol)
   Genes: LFML04_RS09475 and LFML04_RS12390

6. N-(5-Phospho-beta-D-ribosyl)anthranilate ketol-isomerase, EC 5.3.1.24
   N-5-phosphoribosyl-anthranilate ⇌ 1-(2-carboxyphenylamino)-1-deoxyribulose 5-phosphate  (cytosol)
   Genes: LFML04_RS09465

7. 1-(2-Carboxyphenylamino)-1-deoxy-D-ribulose-5-phosphate carboxy-lyase(cyclizing), EC 4.1.1.48
   H+ + 1-(2-carboxyphenylamino)-1-deoxyribulose 5-phosphate → H2O + CO2 + Indoleglycerol phosphate  (cytosol)
   Genes: LFML04_RS09470

8. (1S,2R)-1-C-(indol-3-yl)glycerol 3-phosphate D-glyceraldehyde-3-phosphate-lyase, EC 4.1.2.8, 4.2.1.20
   Indoleglycerol phosphate ⇌ Glyceraldehyde3-phosphate + indol  (cytosol)
   Genes: LFML04_RS09455 and LFML04_RS09460

9. L-serine hydro-lyase (adding indole; L-tryptophan-forming), EC 4.2.1.122, 4.2.1.20
   L-Serine + indol → H2O + L-Tryptophan  (cytosol)
   Genes: LFML04_RS09455 and LFML04_RS09460

10. chorismate pyruvate-lyase (amino-accepting; anthranilate-forming), EC 4.1.3.27
   NH3 + Chorismate → H2O + Pyruvate + H+ + Anthranilate  (cytosol)
   Genes: LFML04_RS09480 and LFML04_RS09485

11. Chorismate pyruvatemutase, EC 5.4.99.5
   Chorismate → Prephenate  (cytosol)

12. prephenate hydro-lyase (decarboxylating; phenylpyruvate-forming), EC 4.2.1.51, 4.2.1.91
   H+ + Prephenate → H2O + CO2 + Phenylpyruvate  (cytosol)
   Genes: LFML04_RS07045

13. Prephenate:NADP+ oxidoreductase(decarboxylating), EC 1.3.1.13
   NADP + Prephenate → NADPH + CO2 + p-hydroxyphenylpyruvate  (cytosol)

14. Shikimate:NADP+ 3-oxidoreductase, EC 1.1.1.25, 1.1.1.282
   NADP + Shikimate ⇌ NADPH + H+ + 3-Dehydroshikimate  (cytosol)
   Genes: LFML04_RS05035

15. Phosphoenolpyruvate:D-erythrose-4-phosphate C-(1-carboxyvinyl)transferase (phosphate hydrolysing, 2-carboxy-2-oxoethyl-forming), EC 2.5.1.54, 4.1.2.15
   H2O + Phosphoenolpyruvate + D-Erythrose4-phosphate → Phosphate + DAHP  (cytosol)
   Genes: LFML04_RS07050

16. 2-Dehydro-3-deoxy-D-arabino-heptonate 7-phosphate phosphate-lyase (cyclyzing), EC 4.2.3.4
   DAHP → Phosphate + 5-Dehydroquinate  (cytosol)
   Genes: LFML04_RS05535

17. 3-Dehydroquinate hydro-lyase, EC 4.2.1.10
   5-Dehydroquinate → H2O + 3-Dehydroshikimate  (cytosol)
   Genes: LFML04_RS07345

Genes: LFML04_RS09455, LFML04_RS09460, LFML04_RS05530, LFML04_RS05535, LFML04_RS09480, LFML04_RS09485, LFML04_RS05035, LFML04_RS07045, LFML04_RS05525, LFML04_RS09465, LFML04_RS09475, LFML04_RS12390, LFML04_RS07060, LFML04_RS07345, LFML04_RS07050, LFML04_RS09470

Subsystem: Phenylalanine, tyrosine and tryptophan biosynthesis